One subsystem of blankName (saracardoso/Metabolic_Models), a genome-scale metabolic model of Homo sapiens: 24 reactions and 13 genes.

reaction | equation | compartment | EC | gene rule | PMID
MAR05151 | 1827 ATP + 13 glycyl-tRNA(gly) + 1828 H2O + 63 L-alanyl-tRNA(ala) + 27 L-arginyl-tRNA(arg) + 17 L-asparaginyl-tRNA(asn) + 36 L-aspartyl-tRNA(asp) + 35 L-cysteinyl-tRNA(cys) + 20 L-glutaminyl-tRNA(gln) + 62 L-glutamyl-tRNA(glu) + 16 L-histidyl-tRNA(his) + 9 L-isoleucyl-tRNA(ile) + 64 L-leucyl-tRNA(leu) + 60 L-lysyl-tRNA(lys) + 7 L-methionyl-tRNA(met) + 35 L-phenylalanyl-tRNA(phe) + 24 L-prolyl-tRNA(pro) + 28 L-seryl-tRNA(ser) + 29 L-threonyl-tRNA(thr) + 2 L-tryptophanyl-tRNA(trp) + 19 L-tyrosyl-tRNA(tyr) + 43 L-valyl-tRNA(val) -> 1827 ADP + albumin + 2425 H+ + 1827 Pi + 63 tRNA(ala) + 27 tRNA(arg) + 17 tRNA(asn) + 36 tRNA(asp) + 35 tRNA(cys) + 20 tRNA(gln) + 62 tRNA(glu) + 13 tRNA(gly) + 16 tRNA(his) + 9 tRNA(ile) + 64 tRNA(leu) + 60 tRNA(lys) + 7 tRNA(met) + 35 tRNA(phe) + 24 tRNA(pro) + 28 tRNA(ser) + 29 tRNA(thr) + 2 tRNA(trp) + 19 tRNA(tyr) + 43 tRNA(val) | cytosol | - | ALB | - Closed in the default model.
MAR05152 | 1269 ATP + 16 glycyl-tRNA(gly) + 1270 H2O + 34 L-alanyl-tRNA(ala) + 16 L-arginyl-tRNA(arg) + 19 L-asparaginyl-tRNA(asn) + 25 L-aspartyl-tRNA(asp) + 3 L-cysteinyl-tRNA(cys) + 17 L-glutaminyl-tRNA(gln) + 29 L-glutamyl-tRNA(glu) + 9 L-histidyl-tRNA(his) + 20 L-isoleucyl-tRNA(ile) + 59 L-leucyl-tRNA(leu) + 26 L-lysyl-tRNA(lys) + 14 L-methionyl-tRNA(met) + 25 L-phenylalanyl-tRNA(phe) + 16 L-prolyl-tRNA(pro) + 30 L-seryl-tRNA(ser) + 29 L-threonyl-tRNA(thr) + 3 L-tryptophanyl-tRNA(trp) + 9 L-tyrosyl-tRNA(tyr) + 24 L-valyl-tRNA(val) -> 1269 ADP + antichymotrypsin + 1680 H+ + 1269 Pi + 34 tRNA(ala) + 16 tRNA(arg) + 19 tRNA(asn) + 25 tRNA(asp) + 3 tRNA(cys) + 17 tRNA(gln) + 29 tRNA(glu) + 16 tRNA(gly) + 9 tRNA(his) + 20 tRNA(ile) + 59 tRNA(leu) + 26 tRNA(lys) + 14 tRNA(met) + 25 tRNA(phe) + 16 tRNA(pro) + 30 tRNA(ser) + 29 tRNA(thr) + 3 tRNA(trp) + 9 tRNA(tyr) + 24 tRNA(val) | cytosol | - | SERPINA3 | - Closed in the default model.
MAR05153 | 1254 ATP + 24 glycyl-tRNA(gly) + 1255 H2O + 26 L-alanyl-tRNA(ala) + 7 L-arginyl-tRNA(arg) + 19 L-asparaginyl-tRNA(asn) + 24 L-aspartyl-tRNA(asp) + 3 L-cysteinyl-tRNA(cys) + 18 L-glutaminyl-tRNA(gln) + 32 L-glutamyl-tRNA(glu) + 13 L-histidyl-tRNA(his) + 20 L-isoleucyl-tRNA(ile) + 51 L-leucyl-tRNA(leu) + 34 L-lysyl-tRNA(lys) + 10 L-methionyl-tRNA(met) + 27 L-phenylalanyl-tRNA(phe) + 19 L-prolyl-tRNA(pro) + 25 L-seryl-tRNA(ser) + 30 L-threonyl-tRNA(thr) + 3 L-tryptophanyl-tRNA(trp) + 6 L-tyrosyl-tRNA(tyr) + 27 L-valyl-tRNA(val) -> 1254 ADP + antitrypsin + 1657 H+ + 1254 Pi + 26 tRNA(ala) + 7 tRNA(arg) + 19 tRNA(asn) + 24 tRNA(asp) + 3 tRNA(cys) + 18 tRNA(gln) + 32 tRNA(glu) + 24 tRNA(gly) + 13 tRNA(his) + 20 tRNA(ile) + 51 tRNA(leu) + 34 tRNA(lys) + 10 tRNA(met) + 27 tRNA(phe) + 19 tRNA(pro) + 25 tRNA(ser) + 30 tRNA(thr) + 3 tRNA(trp) + 6 tRNA(tyr) + 27 tRNA(val) | cytosol | - | SERPINA1 | - Closed in the default model.
MAR05154 | 13683 ATP + 207 glycyl-tRNA(gly) + 13684 H2O + 275 L-alanyl-tRNA(ala) + 150 L-arginyl-tRNA(arg) + 247 L-asparaginyl-tRNA(asn) + 233 L-aspartyl-tRNA(asp) + 25 L-cysteinyl-tRNA(cys) + 230 L-glutaminyl-tRNA(gln) + 298 L-glutamyl-tRNA(glu) + 115 L-histidyl-tRNA(his) + 285 L-isoleucyl-tRNA(ile) + 533 L-leucyl-tRNA(leu) + 357 L-lysyl-tRNA(lys) + 79 L-methionyl-tRNA(met) + 224 L-phenylalanyl-tRNA(phe) + 171 L-prolyl-tRNA(pro) + 392 L-seryl-tRNA(ser) + 300 L-threonyl-tRNA(thr) + 37 L-tryptophanyl-tRNA(trp) + 151 L-tyrosyl-tRNA(tyr) + 252 L-valyl-tRNA(val) -> 13683 ADP + apoB100 + 18220 H+ + 13683 Pi + 275 tRNA(ala) + 150 tRNA(arg) + 247 tRNA(asn) + 233 tRNA(asp) + 25 tRNA(cys) + 230 tRNA(gln) + 298 tRNA(glu) + 207 tRNA(gly) + 115 tRNA(his) + 285 tRNA(ile) + 533 tRNA(leu) + 357 tRNA(lys) + 79 tRNA(met) + 224 tRNA(phe) + 171 tRNA(pro) + 392 tRNA(ser) + 300 tRNA(thr) + 37 tRNA(trp) + 151 tRNA(tyr) + 252 tRNA(val) | cytosol | - | APOB | - Closed in the default model.
MAR05155 | 372 ATP + 6 glycyl-tRNA(gly) + 373 H2O + 11 L-alanyl-tRNA(ala) + 9 L-arginyl-tRNA(arg) + L-asparaginyl-tRNA(asn) + 8 L-aspartyl-tRNA(asp) + 2 L-cysteinyl-tRNA(cys) + 7 L-glutaminyl-tRNA(gln) + 5 L-glutamyl-tRNA(glu) + L-histidyl-tRNA(his) + 4 L-isoleucyl-tRNA(ile) + 20 L-leucyl-tRNA(leu) + 4 L-lysyl-tRNA(lys) + 5 L-methionyl-tRNA(met) + 3 L-phenylalanyl-tRNA(phe) + 9 L-prolyl-tRNA(pro) + 8 L-seryl-tRNA(ser) + 6 L-threonyl-tRNA(thr) + 4 L-tyrosyl-tRNA(tyr) + 11 L-valyl-tRNA(val) -> 372 ADP + apo-[ACP] + 496 H+ + 372 Pi + 11 tRNA(ala) + 9 tRNA(arg) + tRNA(asn) + 8 tRNA(asp) + 2 tRNA(cys) + 7 tRNA(gln) + 5 tRNA(glu) + 6 tRNA(gly) + tRNA(his) + 4 tRNA(ile) + 20 tRNA(leu) + 4 tRNA(lys) + 5 tRNA(met) + 3 tRNA(phe) + 9 tRNA(pro) + 8 tRNA(ser) + 6 tRNA(thr) + 4 tRNA(tyr) + 11 tRNA(val) | cytosol | - | - | - Closed in the default model.
MAR05156 | 261 ATP + 3 glycyl-tRNA(gly) + 262 H2O + 3 L-alanyl-tRNA(ala) + L-arginyl-tRNA(arg) + L-asparaginyl-tRNA(asn) + 13 L-aspartyl-tRNA(asp) + L-cysteinyl-tRNA(cys) + 3 L-glutaminyl-tRNA(gln) + 9 L-glutamyl-tRNA(glu) + L-histidyl-tRNA(his) + 8 L-isoleucyl-tRNA(ile) + 10 L-leucyl-tRNA(leu) + 7 L-lysyl-tRNA(lys) + 5 L-methionyl-tRNA(met) + 3 L-phenylalanyl-tRNA(phe) + 5 L-prolyl-tRNA(pro) + 3 L-seryl-tRNA(ser) + L-threonyl-tRNA(thr) + 4 L-tyrosyl-tRNA(tyr) + 6 L-valyl-tRNA(val) -> 261 ADP + 334 H+ + mitoApo-[ACP] + 261 Pi + 3 tRNA(ala) + tRNA(arg) + tRNA(asn) + 13 tRNA(asp) + tRNA(cys) + 3 tRNA(gln) + 9 tRNA(glu) + 3 tRNA(gly) + tRNA(his) + 8 tRNA(ile) + 10 tRNA(leu) + 7 tRNA(lys) + 5 tRNA(met) + 3 tRNA(phe) + 5 tRNA(pro) + 3 tRNA(ser) + tRNA(thr) + 4 tRNA(tyr) + 6 tRNA(val) | cytosol | - | - | - Closed in the default model.
MAR05157 | 249 ATP + 3 glycyl-tRNA(gly) + 250 H2O + 5 L-alanyl-tRNA(ala) + 4 L-arginyl-tRNA(arg) + L-asparaginyl-tRNA(asn) + 4 L-aspartyl-tRNA(asp) + 3 L-glutaminyl-tRNA(gln) + 8 L-glutamyl-tRNA(glu) + 4 L-isoleucyl-tRNA(ile) + 12 L-leucyl-tRNA(leu) + 9 L-lysyl-tRNA(lys) + 2 L-methionyl-tRNA(met) + 4 L-phenylalanyl-tRNA(phe) + 4 L-prolyl-tRNA(pro) + 9 L-seryl-tRNA(ser) + 3 L-threonyl-tRNA(thr) + L-tryptophanyl-tRNA(trp) + 7 L-valyl-tRNA(val) -> 249 ADP + apoC1 + 333 H+ + 249 Pi + 5 tRNA(ala) + 4 tRNA(arg) + tRNA(asn) + 4 tRNA(asp) + 3 tRNA(gln) + 8 tRNA(glu) + 3 tRNA(gly) + 4 tRNA(ile) + 12 tRNA(leu) + 9 tRNA(lys) + 2 tRNA(met) + 4 tRNA(phe) + 4 tRNA(pro) + 9 tRNA(ser) + 3 tRNA(thr) + tRNA(trp) + 7 tRNA(val) | cytosol | - | APOC1 | - Closed in the default model.
MAR05158 | 303 ATP + 5 glycyl-tRNA(gly) + 304 H2O + 7 L-alanyl-tRNA(ala) + 2 L-arginyl-tRNA(arg) + L-asparaginyl-tRNA(asn) + 4 L-aspartyl-tRNA(asp) + 8 L-glutaminyl-tRNA(gln) + 8 L-glutamyl-tRNA(glu) + L-isoleucyl-tRNA(ile) + 15 L-leucyl-tRNA(leu) + 6 L-lysyl-tRNA(lys) + 3 L-methionyl-tRNA(met) + 4 L-phenylalanyl-tRNA(phe) + 5 L-prolyl-tRNA(pro) + 9 L-seryl-tRNA(ser) + 10 L-threonyl-tRNA(thr) + L-tryptophanyl-tRNA(trp) + 5 L-tyrosyl-tRNA(tyr) + 7 L-valyl-tRNA(val) -> 303 ADP + apoC2 + 400 H+ + 303 Pi + 7 tRNA(ala) + 2 tRNA(arg) + tRNA(asn) + 4 tRNA(asp) + 8 tRNA(gln) + 8 tRNA(glu) + 5 tRNA(gly) + tRNA(ile) + 15 tRNA(leu) + 6 tRNA(lys) + 3 tRNA(met) + 4 tRNA(phe) + 5 tRNA(pro) + 9 tRNA(ser) + 10 tRNA(thr) + tRNA(trp) + 5 tRNA(tyr) + 7 tRNA(val) | cytosol | - | APOC2 | - Closed in the default model.
MAR05159 | 297 ATP + 3 glycyl-tRNA(gly) + 298 H2O + 15 L-alanyl-tRNA(ala) + 4 L-arginyl-tRNA(arg) + 7 L-aspartyl-tRNA(asp) + 6 L-glutaminyl-tRNA(gln) + 5 L-glutamyl-tRNA(glu) + L-histidyl-tRNA(his) + 11 L-leucyl-tRNA(leu) + 6 L-lysyl-tRNA(lys) + 3 L-methionyl-tRNA(met) + 4 L-phenylalanyl-tRNA(phe) + 3 L-prolyl-tRNA(pro) + 12 L-seryl-tRNA(ser) + 5 L-threonyl-tRNA(thr) + 3 L-tryptophanyl-tRNA(trp) + 2 L-tyrosyl-tRNA(tyr) + 9 L-valyl-tRNA(val) -> 297 ADP + apoC3 + 394 H+ + 297 Pi + 15 tRNA(ala) + 4 tRNA(arg) + 7 tRNA(asp) + 6 tRNA(gln) + 5 tRNA(glu) + 3 tRNA(gly) + tRNA(his) + 11 tRNA(leu) + 6 tRNA(lys) + 3 tRNA(met) + 4 tRNA(phe) + 3 tRNA(pro) + 12 tRNA(ser) + 5 tRNA(thr) + 3 tRNA(trp) + 2 tRNA(tyr) + 9 tRNA(val) | cytosol | - | APOC3 | - Closed in the default model.
MAR05160 | 8022 ATP + 262 glycyl-tRNA(gly) + 8023 H2O + 134 L-alanyl-tRNA(ala) + 134 L-arginyl-tRNA(arg) + 138 L-asparaginyl-tRNA(asn) + 176 L-aspartyl-tRNA(asp) + 48 L-cysteinyl-tRNA(cys) + 110 L-glutaminyl-tRNA(gln) + 186 L-glutamyl-tRNA(glu) + 62 L-histidyl-tRNA(his) + 104 L-isoleucyl-tRNA(ile) + 166 L-leucyl-tRNA(leu) + 154 L-lysyl-tRNA(lys) + 48 L-methionyl-tRNA(met) + 98 L-phenylalanyl-tRNA(phe) + 114 L-prolyl-tRNA(pro) + 278 L-seryl-tRNA(ser) + 182 L-threonyl-tRNA(thr) + 60 L-tryptophanyl-tRNA(trp) + 98 L-tyrosyl-tRNA(tyr) + 122 L-valyl-tRNA(val) -> 8022 ADP + fibrinogen + 10622 H+ + 8022 Pi + 134 tRNA(ala) + 134 tRNA(arg) + 138 tRNA(asn) + 176 tRNA(asp) + 48 tRNA(cys) + 110 tRNA(gln) + 186 tRNA(glu) + 262 tRNA(gly) + 62 tRNA(his) + 104 tRNA(ile) + 166 tRNA(leu) + 154 tRNA(lys) + 48 tRNA(met) + 98 tRNA(phe) + 114 tRNA(pro) + 278 tRNA(ser) + 182 tRNA(thr) + 60 tRNA(trp) + 98 tRNA(tyr) + 122 tRNA(val) | cytosol | - | FGA | - Closed in the default model.
MAR05161 | 1218 ATP + 31 glycyl-tRNA(gly) + 1219 H2O + 30 L-alanyl-tRNA(ala) + 9 L-arginyl-tRNA(arg) + 21 L-asparaginyl-tRNA(asn) + 25 L-aspartyl-tRNA(asp) + 12 L-cysteinyl-tRNA(cys) + 17 L-glutaminyl-tRNA(gln) + 25 L-glutamyl-tRNA(glu) + 13 L-histidyl-tRNA(his) + 18 L-isoleucyl-tRNA(ile) + 31 L-leucyl-tRNA(leu) + 35 L-lysyl-tRNA(lys) + 5 L-methionyl-tRNA(met) + 8 L-phenylalanyl-tRNA(phe) + 21 L-prolyl-tRNA(pro) + 18 L-seryl-tRNA(ser) + 22 L-threonyl-tRNA(thr) + 8 L-tryptophanyl-tRNA(trp) + 21 L-tyrosyl-tRNA(tyr) + 36 L-valyl-tRNA(val) -> 1218 ADP + 1618 H+ + haptoglobin + 1218 Pi + 30 tRNA(ala) + 9 tRNA(arg) + 21 tRNA(asn) + 25 tRNA(asp) + 12 tRNA(cys) + 17 tRNA(gln) + 25 tRNA(glu) + 31 tRNA(gly) + 13 tRNA(his) + 18 tRNA(ile) + 31 tRNA(leu) + 35 tRNA(lys) + 5 tRNA(met) + 8 tRNA(phe) + 21 tRNA(pro) + 18 tRNA(ser) + 22 tRNA(thr) + 8 tRNA(trp) + 21 tRNA(tyr) + 36 tRNA(val) | cytosol | - | - | - Closed in the default model.
MAR05162 | 2430 ATP + 62 glycyl-tRNA(gly) + 2431 H2O + 37 L-alanyl-tRNA(ala) + 42 L-arginyl-tRNA(arg) + 40 L-asparaginyl-tRNA(asn) + 36 L-aspartyl-tRNA(asp) + 48 L-cysteinyl-tRNA(cys) + 31 L-glutaminyl-tRNA(gln) + 56 L-glutamyl-tRNA(glu) + 24 L-histidyl-tRNA(his) + 22 L-isoleucyl-tRNA(ile) + 48 L-leucyl-tRNA(leu) + 49 L-lysyl-tRNA(lys) + 11 L-methionyl-tRNA(met) + 21 L-phenylalanyl-tRNA(phe) + 69 L-prolyl-tRNA(pro) + 56 L-seryl-tRNA(ser) + 61 L-threonyl-tRNA(thr) + 19 L-tryptophanyl-tRNA(trp) + 30 L-tyrosyl-tRNA(tyr) + 48 L-valyl-tRNA(val) -> 2430 ADP + 3239 H+ + 2430 Pi + plasminogen + 37 tRNA(ala) + 42 tRNA(arg) + 40 tRNA(asn) + 36 tRNA(asp) + 48 tRNA(cys) + 31 tRNA(gln) + 56 tRNA(glu) + 62 tRNA(gly) + 24 tRNA(his) + 22 tRNA(ile) + 48 tRNA(leu) + 49 tRNA(lys) + 11 tRNA(met) + 21 tRNA(phe) + 69 tRNA(pro) + 56 tRNA(ser) + 61 tRNA(thr) + 19 tRNA(trp) + 30 tRNA(tyr) + 48 tRNA(val) | cytosol | - | PLG | - Closed in the default model.
MAR05163 | 1866 ATP + 49 glycyl-tRNA(gly) + 1867 H2O + 42 L-alanyl-tRNA(ala) + 44 L-arginyl-tRNA(arg) + 25 L-asparaginyl-tRNA(asn) + 35 L-aspartyl-tRNA(asp) + 26 L-cysteinyl-tRNA(cys) + 26 L-glutaminyl-tRNA(gln) + 51 L-glutamyl-tRNA(glu) + 13 L-histidyl-tRNA(his) + 22 L-isoleucyl-tRNA(ile) + 51 L-leucyl-tRNA(leu) + 29 L-lysyl-tRNA(lys) + 9 L-methionyl-tRNA(met) + 21 L-phenylalanyl-tRNA(phe) + 33 L-prolyl-tRNA(pro) + 38 L-seryl-tRNA(ser) + 36 L-threonyl-tRNA(thr) + 14 L-tryptophanyl-tRNA(trp) + 21 L-tyrosyl-tRNA(tyr) + 37 L-valyl-tRNA(val) -> 1866 ADP + 2475 H+ + 1866 Pi + prothrombin + 42 tRNA(ala) + 44 tRNA(arg) + 25 tRNA(asn) + 35 tRNA(asp) + 26 tRNA(cys) + 26 tRNA(gln) + 51 tRNA(glu) + 49 tRNA(gly) + 13 tRNA(his) + 22 tRNA(ile) + 51 tRNA(leu) + 29 tRNA(lys) + 9 tRNA(met) + 21 tRNA(phe) + 33 tRNA(pro) + 38 tRNA(ser) + 36 tRNA(thr) + 14 tRNA(trp) + 21 tRNA(tyr) + 37 tRNA(val) | cytosol | - | F2 | - Closed in the default model.
MAR05164 | 2094 ATP + 52 glycyl-tRNA(gly) + 2095 H2O + 61 L-alanyl-tRNA(ala) + 27 L-arginyl-tRNA(arg) + 34 L-asparaginyl-tRNA(asn) + 45 L-aspartyl-tRNA(asp) + 40 L-cysteinyl-tRNA(cys) + 17 L-glutaminyl-tRNA(gln) + 42 L-glutamyl-tRNA(glu) + 19 L-histidyl-tRNA(his) + 15 L-isoleucyl-tRNA(ile) + 65 L-leucyl-tRNA(leu) + 58 L-lysyl-tRNA(lys) + 10 L-methionyl-tRNA(met) + 28 L-phenylalanyl-tRNA(phe) + 32 L-prolyl-tRNA(pro) + 41 L-seryl-tRNA(ser) + 30 L-threonyl-tRNA(thr) + 8 L-tryptophanyl-tRNA(trp) + 26 L-tyrosyl-tRNA(tyr) + 48 L-valyl-tRNA(val) -> MAM00186c + 2094 ADP + 2790 H+ + 2094 Pi + 61 tRNA(ala) + 27 tRNA(arg) + 34 tRNA(asn) + 45 tRNA(asp) + 40 tRNA(cys) + 17 tRNA(gln) + 42 tRNA(glu) + 52 tRNA(gly) + 19 tRNA(his) + 15 tRNA(ile) + 65 tRNA(leu) + 58 tRNA(lys) + 10 tRNA(met) + 28 tRNA(phe) + 32 tRNA(pro) + 41 tRNA(ser) + 30 tRNA(thr) + 8 tRNA(trp) + 26 tRNA(tyr) + 48 tRNA(val) | cytosol | - | TFRC | - Closed in the default model.
MAR05165 | 951 ATP + 18 glycyl-tRNA(gly) + 952 H2O + 39 L-alanyl-tRNA(ala) + 34 L-arginyl-tRNA(arg) + L-asparaginyl-tRNA(asn) + 11 L-aspartyl-tRNA(asp) + 2 L-cysteinyl-tRNA(cys) + 32 L-glutaminyl-tRNA(gln) + 40 L-glutamyl-tRNA(glu) + 2 L-histidyl-tRNA(his) + 2 L-isoleucyl-tRNA(ile) + 41 L-leucyl-tRNA(leu) + 13 L-lysyl-tRNA(lys) + 8 L-methionyl-tRNA(met) + 4 L-phenylalanyl-tRNA(phe) + 8 L-prolyl-tRNA(pro) + 14 L-seryl-tRNA(ser) + 12 L-threonyl-tRNA(thr) + 8 L-tryptophanyl-tRNA(trp) + 4 L-tyrosyl-tRNA(tyr) + 24 L-valyl-tRNA(val) -> 951 ADP + apoE + 1264 H+ + 951 Pi + 39 tRNA(ala) + 34 tRNA(arg) + tRNA(asn) + 11 tRNA(asp) + 2 tRNA(cys) + 32 tRNA(gln) + 40 tRNA(glu) + 18 tRNA(gly) + 2 tRNA(his) + 2 tRNA(ile) + 41 tRNA(leu) + 13 tRNA(lys) + 8 tRNA(met) + 4 tRNA(phe) + 8 tRNA(pro) + 14 tRNA(ser) + 12 tRNA(thr) + 8 tRNA(trp) + 4 tRNA(tyr) + 24 tRNA(val) | cytosol | - | APOE | - Closed in the default model.
MAR05166 | 801 ATP + 11 glycyl-tRNA(gly) + 802 H2O + 23 L-alanyl-tRNA(ala) + 17 L-arginyl-tRNA(arg) + 5 L-asparaginyl-tRNA(asn) + 16 L-aspartyl-tRNA(asp) + 19 L-glutaminyl-tRNA(gln) + 30 L-glutamyl-tRNA(glu) + 6 L-histidyl-tRNA(his) + 41 L-leucyl-tRNA(leu) + 22 L-lysyl-tRNA(lys) + 4 L-methionyl-tRNA(met) + 8 L-phenylalanyl-tRNA(phe) + 10 L-prolyl-tRNA(pro) + 16 L-seryl-tRNA(ser) + 12 L-threonyl-tRNA(thr) + 5 L-tryptophanyl-tRNA(trp) + 7 L-tyrosyl-tRNA(tyr) + 15 L-valyl-tRNA(val) -> 801 ADP + apoA1 + 1061 H+ + 801 Pi + 23 tRNA(ala) + 17 tRNA(arg) + 5 tRNA(asn) + 16 tRNA(asp) + 19 tRNA(gln) + 30 tRNA(glu) + 11 tRNA(gly) + 6 tRNA(his) + 41 tRNA(leu) + 22 tRNA(lys) + 4 tRNA(met) + 8 tRNA(phe) + 10 tRNA(pro) + 16 tRNA(ser) + 12 tRNA(thr) + 5 tRNA(trp) + 7 tRNA(tyr) + 15 tRNA(val) | cytosol | 3.4.24.19 | BMP1 | - Closed in the default model.
MAR05167 | 315 ATP + 5 glycyl-tRNA(gly) + 316 H2O + 8 L-alanyl-tRNA(ala) + 3 L-asparaginyl-tRNA(asn) + 7 L-aspartyl-tRNA(asp) + 5 L-cysteinyl-tRNA(cys) + 5 L-glutaminyl-tRNA(gln) + 10 L-glutamyl-tRNA(glu) + L-histidyl-tRNA(his) + 4 L-isoleucyl-tRNA(ile) + 6 L-leucyl-tRNA(leu) + 12 L-lysyl-tRNA(lys) + 3 L-methionyl-tRNA(met) + 9 L-phenylalanyl-tRNA(phe) + 3 L-prolyl-tRNA(pro) + 7 L-seryl-tRNA(ser) + 4 L-threonyl-tRNA(thr) + L-tryptophanyl-tRNA(trp) + L-tyrosyl-tRNA(tyr) + 11 L-valyl-tRNA(val) -> 315 ADP + 415 H+ + 315 Pi + thioredoxin + 8 tRNA(ala) + 3 tRNA(asn) + 7 tRNA(asp) + 5 tRNA(cys) + 5 tRNA(gln) + 10 tRNA(glu) + 5 tRNA(gly) + tRNA(his) + 4 tRNA(ile) + 6 tRNA(leu) + 12 tRNA(lys) + 3 tRNA(met) + 9 tRNA(phe) + 3 tRNA(pro) + 7 tRNA(ser) + 4 tRNA(thr) + tRNA(trp) + tRNA(tyr) + 11 tRNA(val) | cytosol | - | - | 14702039, 15164053, 16097034, 1874447, 1998498, 2176490, 2785919, 3170595 Closed in the default model.
MAR05168 | 498 ATP + 10 glycyl-tRNA(gly) + 499 H2O + 11 L-alanyl-tRNA(ala) + 9 L-arginyl-tRNA(arg) + 4 L-asparaginyl-tRNA(asn) + 12 L-aspartyl-tRNA(asp) + 3 L-cysteinyl-tRNA(cys) + 10 L-glutaminyl-tRNA(gln) + 6 L-glutamyl-tRNA(glu) + 3 L-histidyl-tRNA(his) + 9 L-isoleucyl-tRNA(ile) + 15 L-leucyl-tRNA(leu) + 11 L-lysyl-tRNA(lys) + 4 L-methionyl-tRNA(met) + 6 L-phenylalanyl-tRNA(phe) + 12 L-prolyl-tRNA(pro) + 8 L-seryl-tRNA(ser) + 12 L-threonyl-tRNA(thr) + 2 L-tryptophanyl-tRNA(trp) + 2 L-tyrosyl-tRNA(tyr) + 17 L-valyl-tRNA(val) -> 498 ADP + 666 H+ + mitothioredoxin + 498 Pi + 11 tRNA(ala) + 9 tRNA(arg) + 4 tRNA(asn) + 12 tRNA(asp) + 3 tRNA(cys) + 10 tRNA(gln) + 6 tRNA(glu) + 10 tRNA(gly) + 3 tRNA(his) + 9 tRNA(ile) + 15 tRNA(leu) + 11 tRNA(lys) + 4 tRNA(met) + 6 tRNA(phe) + 12 tRNA(pro) + 8 tRNA(ser) + 12 tRNA(thr) + 2 tRNA(trp) + 2 tRNA(tyr) + 17 tRNA(val) | cytosol | - | - | 10591208, 12032145, 12080052, 15461802, 15489334, 16195549 Closed in the default model.
MAR05169 | 855 ATP + 21 glycyl-tRNA(gly) + 856 H2O + 21 L-alanyl-tRNA(ala) + 20 L-arginyl-tRNA(arg) + 11 L-asparaginyl-tRNA(asn) + 10 L-aspartyl-tRNA(asp) + 5 L-cysteinyl-tRNA(cys) + 17 L-glutaminyl-tRNA(gln) + 22 L-glutamyl-tRNA(glu) + 6 L-histidyl-tRNA(his) + 10 L-isoleucyl-tRNA(ile) + 31 L-leucyl-tRNA(leu) + 19 L-lysyl-tRNA(lys) + 12 L-methionyl-tRNA(met) + 6 L-phenylalanyl-tRNA(phe) + 12 L-prolyl-tRNA(pro) + 20 L-seryl-tRNA(ser) + 12 L-threonyl-tRNA(thr) + 5 L-tryptophanyl-tRNA(trp) + 4 L-tyrosyl-tRNA(tyr) + 21 L-valyl-tRNA(val) -> 855 ADP + 1147 H+ + 855 Pi + STAR + 21 tRNA(ala) + 20 tRNA(arg) + 11 tRNA(asn) + 10 tRNA(asp) + 5 tRNA(cys) + 17 tRNA(gln) + 22 tRNA(glu) + 21 tRNA(gly) + 6 tRNA(his) + 10 tRNA(ile) + 31 tRNA(leu) + 19 tRNA(lys) + 12 tRNA(met) + 6 tRNA(phe) + 12 tRNA(pro) + 20 tRNA(ser) + 12 tRNA(thr) + 5 tRNA(trp) + 4 tRNA(tyr) + 21 tRNA(val) | cytosol | - | - | - Closed in the default model.
MAR05170 | 579 ATP + 13 glycyl-tRNA(gly) + 580 H2O + 10 L-alanyl-tRNA(ala) + 4 L-arginyl-tRNA(arg) + 3 L-asparaginyl-tRNA(asn) + 9 L-aspartyl-tRNA(asp) + 8 L-cysteinyl-tRNA(cys) + 4 L-glutaminyl-tRNA(gln) + 11 L-glutamyl-tRNA(glu) + 3 L-histidyl-tRNA(his) + 12 L-isoleucyl-tRNA(ile) + 28 L-leucyl-tRNA(leu) + 11 L-lysyl-tRNA(lys) + 4 L-methionyl-tRNA(met) + 5 L-phenylalanyl-tRNA(phe) + 19 L-prolyl-tRNA(pro) + 20 L-seryl-tRNA(ser) + 10 L-threonyl-tRNA(thr) + 3 L-tryptophanyl-tRNA(trp) + 4 L-tyrosyl-tRNA(tyr) + 12 L-valyl-tRNA(val) -> 579 ADP + GM2A + 767 H+ + 579 Pi + 10 tRNA(ala) + 4 tRNA(arg) + 3 tRNA(asn) + 9 tRNA(asp) + 8 tRNA(cys) + 4 tRNA(gln) + 11 tRNA(glu) + 13 tRNA(gly) + 3 tRNA(his) + 12 tRNA(ile) + 28 tRNA(leu) + 11 tRNA(lys) + 4 tRNA(met) + 5 tRNA(phe) + 19 tRNA(pro) + 20 tRNA(ser) + 10 tRNA(thr) + 3 tRNA(trp) + 4 tRNA(tyr) + 12 tRNA(val) | cytosol | - | - | - Closed in the default model.
MAR05171 | 975 ATP + 28 glycyl-tRNA(gly) + 976 H2O + 38 L-alanyl-tRNA(ala) + 23 L-arginyl-tRNA(arg) + 5 L-asparaginyl-tRNA(asn) + 14 L-aspartyl-tRNA(asp) + 6 L-cysteinyl-tRNA(cys) + 7 L-glutaminyl-tRNA(gln) + 15 L-glutamyl-tRNA(glu) + 10 L-histidyl-tRNA(his) + 6 L-isoleucyl-tRNA(ile) + 37 L-leucyl-tRNA(leu) + 14 L-lysyl-tRNA(lys) + 14 L-methionyl-tRNA(met) + 10 L-phenylalanyl-tRNA(phe) + 26 L-prolyl-tRNA(pro) + 25 L-seryl-tRNA(ser) + 10 L-threonyl-tRNA(thr) + 3 L-tryptophanyl-tRNA(trp) + 14 L-tyrosyl-tRNA(tyr) + 20 L-valyl-tRNA(val) -> 975 ADP + apocytochrome-C + 1308 H+ + 975 Pi + 38 tRNA(ala) + 23 tRNA(arg) + 5 tRNA(asn) + 14 tRNA(asp) + 6 tRNA(cys) + 7 tRNA(gln) + 15 tRNA(glu) + 28 tRNA(gly) + 10 tRNA(his) + 6 tRNA(ile) + 37 tRNA(leu) + 14 tRNA(lys) + 14 tRNA(met) + 10 tRNA(phe) + 26 tRNA(pro) + 25 tRNA(ser) + 10 tRNA(thr) + 3 tRNA(trp) + 14 tRNA(tyr) + 20 tRNA(val) | cytosol | - | - | - Closed in the default model.
MAR05172 | 1050 ATP + 18 glycyl-tRNA(gly) + 1051 H2O + 22 L-alanyl-tRNA(ala) + 12 L-arginyl-tRNA(arg) + 12 L-asparaginyl-tRNA(asn) + 26 L-aspartyl-tRNA(asp) + 6 L-cysteinyl-tRNA(cys) + 14 L-glutaminyl-tRNA(gln) + 15 L-glutamyl-tRNA(glu) + 9 L-histidyl-tRNA(his) + 12 L-isoleucyl-tRNA(ile) + 39 L-leucyl-tRNA(leu) + 18 L-lysyl-tRNA(lys) + 8 L-methionyl-tRNA(met) + 20 L-phenylalanyl-tRNA(phe) + 15 L-prolyl-tRNA(pro) + 31 L-seryl-tRNA(ser) + 25 L-threonyl-tRNA(thr) + 7 L-tryptophanyl-tRNA(trp) + 13 L-tyrosyl-tRNA(tyr) + 28 L-valyl-tRNA(val) -> 1050 ADP + glycogenin + 1389 H+ + 1050 Pi + 22 tRNA(ala) + 12 tRNA(arg) + 12 tRNA(asn) + 26 tRNA(asp) + 6 tRNA(cys) + 14 tRNA(gln) + 15 tRNA(glu) + 18 tRNA(gly) + 9 tRNA(his) + 12 tRNA(ile) + 39 tRNA(leu) + 18 tRNA(lys) + 8 tRNA(met) + 20 tRNA(phe) + 15 tRNA(pro) + 31 tRNA(ser) + 25 tRNA(thr) + 7 tRNA(trp) + 13 tRNA(tyr) + 28 tRNA(val) | cytosol | - | - | 10395894, 10721716, 15489334, 8602861, 8661012 Closed in the default model.
MAR05174 | 1425 ATP + 32 glycyl-tRNA(gly) + 1426 H2O + 34 L-alanyl-tRNA(ala) + 22 L-arginyl-tRNA(arg) + 20 L-asparaginyl-tRNA(asn) + 22 L-aspartyl-tRNA(asp) + 10 L-cysteinyl-tRNA(cys) + 13 L-glutaminyl-tRNA(gln) + 31 L-glutamyl-tRNA(glu) + 16 L-histidyl-tRNA(his) + 25 L-isoleucyl-tRNA(ile) + 38 L-leucyl-tRNA(leu) + 35 L-lysyl-tRNA(lys) + 7 L-methionyl-tRNA(met) + 21 L-phenylalanyl-tRNA(phe) + 20 L-prolyl-tRNA(pro) + 43 L-seryl-tRNA(ser) + 25 L-threonyl-tRNA(thr) + 9 L-tryptophanyl-tRNA(trp) + 17 L-tyrosyl-tRNA(tyr) + 35 L-valyl-tRNA(val) -> 1425 ADP + 1904 H+ + LPL + 1425 Pi + 34 tRNA(ala) + 22 tRNA(arg) + 20 tRNA(asn) + 22 tRNA(asp) + 10 tRNA(cys) + 13 tRNA(gln) + 31 tRNA(glu) + 32 tRNA(gly) + 16 tRNA(his) + 25 tRNA(ile) + 38 tRNA(leu) + 35 tRNA(lys) + 7 tRNA(met) + 21 tRNA(phe) + 20 tRNA(pro) + 43 tRNA(ser) + 25 tRNA(thr) + 9 tRNA(trp) + 17 tRNA(tyr) + 35 tRNA(val) | cytosol | - | - | - Closed in the default model.
PROTEIN_BS | 0.6 alanine + 0.377 arginine + 0.2881 asparagine + 0.359 aspartate + 0.145 cysteine + 0.386 glutamate + 0.322 glutamine + 0.538 glycine + 0.143 histidine + 0.324 isoleucine + 0.564 leucine + 0.57 lysine + 0.138 methionine + 0.219 phenylalanine + 0.313 proline + 0.43 serine + 0.386 threonine + 0.044 tryptophan + 0.182 tyrosine + 0.416 valine -> [protein] | cytosol | - | - | - Closed in the default model.

Genes: ALB, SERPINA3, SERPINA1, APOB, APOC1, APOC2, APOC3, FGA, PLG, F2, TFRC, APOE, BMP1

Subsystem: Protein assembly